One subsystem of SRR9205974.asm1 (Gibbons-Lab/2021_microbiome_course_data), a genome-scale metabolic model of an organism or community that the file does not name: 19 reactions and 25 genes.
The model file names no subsystems; reactions are grouped by the subsystem or pathway that their identifiers have in BiGG, VMH, KEGG or MetaCyc, so a group may be only a fragment of its pathway.

1. N Formyl L glutamate amidohydrolase
   N-Formyl-L-glutamate + H2O -> Formate + L-Glutamate + H+  (cytosol)

2. Histidinol-phosphate transaminase, EC 2.6.1.9
   L-Glutamate + 3-(Imidazol-4-yl)-2-oxopropyl phosphate -> 2-Oxoglutarate + L-Histidinol phosphate  (cytosol)
   Genes: k141_1555_23 or k141_1685_36 or k141_1982_24 or k141_2011_2 or (k141_1330_25 and k141_1982_24) or (k141_1330_25 and k141_2011_2)
   Rhea 23744, 23745; KEGG R03243; MetaNetX MNXR95852

3. Histidinol-phosphatase, EC 3.1.3.15
   H2O + L-Histidinol phosphate -> L-Histidinol + Phosphate  (cytosol)
   Genes: k141_1685_35 or k141_81_1 or k141_83_300
   Rhea 14465, 14466; KEGG R03013; MetaNetX MNXR100642

4. Histidinol dehydrogenase, cytosol, EC 1.1.1.23
   H2O + L-Histidinol + 2 Nicotinamide adenine dinucleotide -> 3 H+ + L-Histidine + 2 Nicotinamide adenine dinucleotide - reduced  (cytosol)
   Genes: k141_1685_37
   Rhea 20641, 20642; KEGG R01158; MetaNetX MNXR100587

5. Histidase r, EC 4.3.1.3
   L-Histidine -> Ammonium + Urocanate  (cytosol)
   Genes: k141_575_13
   Rhea 21232, 21233; KEGG R01168; MetaNetX MNXR100639

6. Urocanase, EC 4.2.1.49
   H2O + Urocanate -> 4-Imidazolone-5-propanoate  (cytosol)
   Genes: k141_575_17
   Rhea 13101, 13102; KEGG R02914; MetaNetX MNXR105150

7. Imidazolonepropionase, EC 3.5.2.7
   4-Imidazolone-5-propanoate + H2O -> N-Formimidoyl-L-glutamate  (cytosol)
   Genes: k141_575_15
   Rhea 23660, 23661; KEGG R02288; MetaNetX MNXR100896

8. Formimidoylglutamase, EC 3.5.3.8
   N-Formimidoyl-L-glutamate + H2O -> Formamide + L-Glutamate  (cytosol)
   Rhea 22492, 22493; KEGG R02285; MetaNetX MNXR99593

9. Formimidoyltransferase cyclodeaminase, EC 2.1.2.5, 4.3.1.4
   N-Formimidoyl-L-glutamate + 5,6,7,8-Tetrahydrofolate -> 5-Formiminotetrahydrofolate + L-Glutamate  (cytosol)
   Genes: k141_575_16
   Rhea 15097, 15098; KEGG R02287; MetaNetX MNXR100281

10. Histidinol dehydrogenase, EC 1.1.1.23
   H2O + L-Histidinol + 2 Nicotinamide adenine dinucleotide -> 3 H+ + L-Histidine + 2 Nicotinamide adenine dinucleotide - reduced  (cytosol)
   Genes: k141_1685_37
   Rhea 20641, 20642; KEGG R01158; MetaNetX MNXR100587

11. Histidinol dehydrogenase step (Histidinal forming)
   L-Histidinol + Nicotinamide adenine dinucleotide <-> H+ + L-histidinal + Nicotinamide adenine dinucleotide - reduced  (cytosol)
   Genes: k141_1685_37

12. Histidinol dehydrogenase (histidine forming)
   H2O + L-histidinal + Nicotinamide adenine dinucleotide -> 2 H+ + L-Histidine + Nicotinamide adenine dinucleotide - reduced  (cytosol)
   Genes: k141_1685_37

13. Phosphoribosylpyrophosphate synthetase, EC 2.7.6.1
   ATP + Alpha-D-Ribose 5-phosphate <-> AMP + H+ + 5-Phospho-alpha-D-ribose 1-diphosphate  (cytosol)
   Genes: k141_1258_237 or k141_1342_1 or k141_211_3
   MetaNetX MNXR103215

14. ATP phosphoribosyltransferase, EC 2.4.2.17
   ATP + 5-Phospho-alpha-D-ribose 1-diphosphate -> Diphosphate + 1-(5-Phosphoribosyl)-ATP  (cytosol)
   Genes: k141_1685_38 or k141_436_2
   Rhea 18473, 18474; KEGG R01071; MetaNetX MNXR96132

15. Phosphoribosyl-ATP pyrophosphatase, EC 3.6.1.31
   H2O + 1-(5-Phosphoribosyl)-ATP -> H+ + Diphosphate + 1-(5-Phosphoribosyl)-AMP  (cytosol)
   Genes: k141_1330_22 or k141_1494_38 or k141_1685_37 or k141_202_2
   Rhea 22828, 22829; KEGG R04035; MetaNetX MNXR103155

16. Phosphoribosyl-AMP cyclohydrolase, EC 3.5.4.19
   H2O + 1-(5-Phosphoribosyl)-AMP -> 1-(5-Phosphoribosyl)-5-[(5-phosphoribosylamino)methylideneamino]imidazole-4-carboxamide  (cytosol)
   Genes: k141_1330_22 or k141_1685_37 or k141_202_2
   Rhea 20049, 20050; KEGG R04037; MetaNetX MNXR103154

17. 1-(5-phosphoribosyl)-5-[(5-phosphoribosylamino)methylideneamino)imidazole-4-carboxamide isomerase, EC 5.3.1.16
   1-(5-Phosphoribosyl)-5-[(5-phosphoribosylamino)methylideneamino]imidazole-4-carboxamide <-> 5-[(5-phospho-1-deoxyribulos-1-ylamino)methylideneamino]-1-(5-phosphoribosyl)imidazole-4-carboxamide  (cytosol)
   Genes: k141_1330_24 or k141_202_1
   Rhea 15469, 15470; KEGG R04640; MetaNetX MNXR103169

18. Imidazole-glycerol-3-phosphate synthase, EC 2.4.2.-, 4.1.3.-
   L-Glutamine + 5-[(5-phospho-1-deoxyribulos-1-ylamino)methylideneamino]-1-(5-phosphoribosyl)imidazole-4-carboxamide -> 5-Amino-1-(5-Phospho-D-ribosyl)imidazole-4-carboxamide + D-erythro-1-(Imidazol-4-yl)glycerol 3-phosphate + L-Glutamate + H+  (cytosol)
   Genes: k141_1330_23 or k141_1330_25 or k141_202_1 or (k141_1330_23 and k141_1330_25) or (k141_1330_25 and k141_202_1)
   Rhea 24793, 24794; KEGG R04558; MetaNetX MNXR100811

19. Imidazoleglycerol-phosphate dehydratase, EC 4.2.1.19
   D-erythro-1-(Imidazol-4-yl)glycerol 3-phosphate -> H2O + 3-(Imidazol-4-yl)-2-oxopropyl phosphate  (cytosol)
   Genes: k141_1685_35 or k141_2011_1
   Rhea 11040, 11041; KEGG R03457; MetaNetX MNXR100813

Subsystem: Histidine metabolism